One subsystem of Gut microbiome atlas model msp_0127, a genome-scale metabolic model of Ruminococcus sp. CAG:353 & sp. 2789STDY5834938 (metagenomic species pangenome msp_0127): 4 reactions.
The model file names no subsystems; reactions are grouped by the subsystem or pathway that their identifiers have in BiGG, VMH, KEGG or MetaCyc, so a group may be only a fragment of its pathway.

reaction | equation | compartment | EC | gene rule | PMID
myo-Inositol 1-phosphate phosphahydrolase | H2O + Inositol 1-phosphate -> Phosphate + H+ + L-Inositol | cytosol | 3.1.3.25 | - | -
myo-Inositol 4-phosphate phosphahydrolase | H2O + Inositol 4-phosphate -> Phosphate + H+ + L-Inositol | cytosol | 3.1.3.25 | - | -
2,4,6/3,5-Pentahydroxycyclohexanone hydro-lyase | 2-Inosose -> H2O + DKDI | cytosol | 4.2.1.44 | - | -
myo-Inositol-hexakisphosphate 6-phosphohydrolase | H2O + Phytate -> Phosphate + H+ + Inositol 1,2,3,5,6-pentakisphosphate | cytosol | 3.1.3.26, 3.1.3.62 | - | -

Subsystem: Inositol phosphate metabolism